Nicotinate and nicotinamide metabolism in Gardnerella vaginalis
Subsystem of 2702.451 (emmamglass/bacterialvaginosis_interactions), a genome-scale metabolic model of Gardnerella vaginalis. It holds 12 reactions and 13 genes.
The model file names no subsystems; reactions are grouped by the subsystem or pathway that their identifiers have in BiGG, VMH, KEGG or MetaCyc, so a group may be only a fragment of its pathway.
The model names genes by KEGG entries, such as poc:NCTC13071_01717. These are probably homologs, not this organism's own genes.

1. NAD diphosphatase (rxn38181_c), EC 3.6.1.22, 3.6.1.9
   H2O + NAD → AMP + 2 H+ + Nicotinamide ribonucleotide  (cytosol)
   Genes: poc:NCTC13071_01717

2. Nicotinamide-D-ribonucleotide amidohydrolase (rxn01669_c), EC 3.5.1.42
   Nicotinamide ribonucleotide + H2O ⇌ NH3 + Nicotinate ribonucleotide  (cytosol)
   Genes: gva:HMPREF0424_1022

3. Nicotinate Phosphoribosyltransferase (rxn31946_c), EC 2.4.2.11
   PPi + Nicotinate ribonucleotide ⇌ Niacin + PRPP  (cytosol)
   Genes: gva:HMPREF0424_0330 or aaxa:NCTC10138_01451

4. Nicotinamidase (rxn38280_c), EC 3.5.1.19, 3.5.1.4
   H2O + Nicotinamide ⇌ NH3 + Niacin  (cytosol)
   Genes: tch:CHITON_0757 or tep:TepRe1_1603

5. Atp:Nicotinamide-Nucleotide Adenylyltransferase, Nucleus (rxn35310_c), EC 2.7.7.1, 2.7.7.18
   ATP + Nicotinate ribonucleotide → Deamido-NAD + PPi  (cytosol)
   Genes: gva:HMPREF0424_1016 or mul:MUL_3692

6. Deamino-NAD+ nucleotidohydrolase (rxn02154_c), EC 3.6.1.22, 3.6.1.9
   H2O + Deamido-NAD ⇌ AMP + 2 H+ + Nicotinate ribonucleotide  (cytosol)
   Genes: poc:NCTC13071_01717

7. Nicotinate D-ribonucleotide phosphohydrolase (rxn02400_c), EC 3.1.3.5
   H2O + Nicotinate ribonucleotide → Nicotinate D-ribonucleoside + Phosphate  (cytosol)
   Genes: bana:BARAN1_0251

8. Nad(+) Synthase (Glutamine-Hydrolysing) (rxn33083_c), EC 6.3.5.1
   H2O + ATP + L-Glutamine + Deamido-NAD → NAD + PPi + AMP + L-Glutamate + 2 H+  (cytosol)
   Genes: gva:HMPREF0424_0887

9. Atp:Nicotinamide-Nucleotide Adenylyltransferase, Nucleus (rxn35311_c), EC 2.7.7.1, 2.7.7.18
   ATP + Nicotinamide ribonucleotide ⇌ NAD + PPi  (cytosol)
   Genes: gva:HMPREF0424_1016 or mul:MUL_3692

10. Nicotinamide ribonucleotide phosphohydrolase (rxn30860_c), EC 3.1.3.5
   H2O + Nicotinamide ribonucleotide ⇌ Phosphate + N-Ribosylnicotinamide  (cytosol)
   Genes: bana:BARAN1_0251

11. N-ribosylnicotinamide ribohydrolase (rxn15165_c), EC 3.2.2.-, 3.2.2.1
   N-Ribosylnicotinamide + H2O → Nicotinamide + H+ + beta-D-Ribofuranose  (cytosol)
   Genes: gva:HMPREF0424_0319 or gva:HMPREF0424_0577

12. Rxnbwi-19.X (rxn38696_c), EC 2.7.1.23
   ATP + NAD ⇌ NADP + ADP + H+  (cytosol)
   Genes: gva:HMPREF0424_0680

Genes: gva:HMPREF0424_1022, gva:HMPREF0424_0330, aaxa:NCTC10138_01451, gva:HMPREF0424_1016, mul:MUL_3692, poc:NCTC13071_01717, gva:HMPREF0424_0680, gva:HMPREF0424_0319, gva:HMPREF0424_0577, gva:HMPREF0424_0887, tch:CHITON_0757, tep:TepRe1_1603, bana:BARAN1_0251